Bile acid metabolism in Escherichia coli P0304816 14
Subsystem of AGORA2 Escherichia coli P0304816 14, a genome-scale metabolic model of Escherichia coli P0304816 14, version 2.01. It holds 3 reactions.

reaction | equation | compartment | EC | gene rule | PMID
7-alpha-hydroxysteroid dehydrogenase | Cholate + Nicotinamide adenine dinucleotide <=> 3alpha,12alpha-Dihydroxy-7-oxo-5beta-cholanate + proton + Nicotinamide adenine dinucleotide - reduced | cytosol | - | - | -
7-alpha hydroxysteroid dehydrogenase, NAD+ dependent, cholate specific, periplasmatic | Cholate [periplasm] + Nicotinamide adenine dinucleotide [cytosol] <=> 3alpha,12alpha-Dihydroxy-7-oxo-5beta-cholanate [periplasm] + proton [cytosol] + Nicotinamide adenine dinucleotide - reduced [cytosol] | several | - | - | -
7-alpha hydroxysteroid dehydrogenase, NAD+ dependent, chenodeoxycholate specific, periplasmatic | chenodeoxycholate [periplasm] + Nicotinamide adenine dinucleotide [cytosol] <=> 7-Dehydrochenodeoxycholate [periplasm] + proton [cytosol] + Nicotinamide adenine dinucleotide - reduced [cytosol] | several | - | - | -